AGORA2 Enterococcus faecalis TX4244: Beta-alanine metabolism
Organism: Enterococcus faecalis TX4244
5 reactions and 11 genes.

1. Aminobutyraldehyde Dehydrogenase, EC 1.2.1.-, 1.2.1.19, 1.2.1.3
   4-Aminobutanal + Water + Nicotinamide adenine dinucleotide -> 4-Aminobutanoate + 2 proton + Nicotinamide adenine dinucleotide - reduced  (cytosol)
   Genes: (WP_002394580.1 or WP_002357511.1) or (WP_002381968.1 or HMPREF9497_RS09020)
   Rhea 19108; KEGG R02549; MetaNetX MNXR95191

2. 4-Aminobutyraldehyde:nad[c]+ oxidoreductase, EC 1.2.1.3
   4-Aminobutanal + Water + Nicotinamide adenine dinucleotide phosphate <-> 4-Aminobutanoate + 2 proton + Nicotinamide adenine dinucleotide phosphate - reduced  (cytosol)
   Genes: WP_002394580.1 or WP_002357511.1
   MetaNetX MNXR14923

3. Beta-Aminopropion Aldehyde:NAD+ Oxidoreductase
   beta-Aminopropion aldehyde + Water + Nicotinamide adenine dinucleotide -> beta-alanine + 2 proton + Nicotinamide adenine dinucleotide - reduced  (cytosol)
   Genes: WP_002394580.1 or WP_002357511.1
   MetaNetX MNXR95891

4. N-(D-1-carboxyethyl)-beta-alanine:NAD+ oxidoreductase(beta-alanine-forming)
   beta-Alanopine + Water + Nicotinamide adenine dinucleotide <-> beta-alanine + proton + Nicotinamide adenine dinucleotide - reduced + Pyruvate  (cytosol)
   Genes: WP_002357568.1 or HMPREF9497_RS10690 or WP_002355209.1

5. N-Acetyl-beta-alanine amidohydrolase
   Water + N-Acetyl-beta-alanine <-> Acetate + beta-alanine  (cytosol)
   Genes: WP_002386286.1 or HMPREF9497_RS09675 or HMPREF9497_RS04145 or WP_002357814.1

Genes: WP_002394580.1, WP_002357511.1, WP_002381968.1, HMPREF9497_RS09020, WP_002357568.1, HMPREF9497_RS10690, WP_002355209.1, WP_002386286.1, HMPREF9497_RS09675, HMPREF9497_RS04145, WP_002357814.1